BiGGr 562_19202: Exchange and demand reactions
Organism: Escherichia coli (genome 562.19202)
337 reactions.

Boundary reactions, extracellular space, both ways: hydrogenphosphate; carbon dioxide; iron(3+); hydron; manganese(2+); iron(2+); D-glucopyranose; zinc(2+); magnesium(2+); cob(I)alamin(1-); calcium(2+); nickel(2+); copper(2+); selenate; cobalt(2+); water; molybdate; sulfate; ammonium; potassium(1+); sodium(1+); chloride; dioxygen; tungstate; selenite(2-).
Boundary reactions, extracellular space, leaves the system: L-methionine; L-methionine (S)-S-oxide; N-acetyl-D-glucosamine; cellobiose; (R)-carnitine; hypoxanthine; L-isoleucine zwitterion; choline; (S)-lactate; L-leucine zwitterion; D-gluconate; nitrate; L-ornithinium(1+); L-glutamine; L-proline; glycerol; D-mannopyranose; adenine; gamma-aminobutyric acid; acetate; 2-oxoglutarate(2-); L-alanine; L-argininium(1+); L-aspartate(1-); pyruvate; succinate(2-); thymidine; D-ribofuranose; L-tyrosine; cytidine; 2'-deoxycytidine; fumarate(2-); D-glucitol; L-glutamate(1-); guanine; biotinate; 1,4-butanediammonium; spermidine(3+); thymine; xanthosine; 1-(5-hydroxy-2-oxo-2,3-dihydroimidazol-4-yl)urea; uracil; L-valine zwitterion; 7H-xanthine; 2'-deoxyguanosine; aldehydo-L-arabinose; beta-D-fructofuranose; alpha-D-galactose; D-xylopyranose; 2'-deoxyuridine; formate; glycine; dihydrogen; L-lysinium(1+); L-serine; thiamine(1+); L-tryptophan zwitterion; 2'-deoxyinosine; FMN; glutathione disulfide(2-); trimethylamine N-oxide; acetaldehyde; melibiose; sucrose; alpha,alpha-trehalose; palmitoleate; (R)-lactate; myristoleate; hydrogen sulfide; glutathionate(1-); meso-2,6-diaminopimelic acid dizwitterion; N-acetyl-beta-neuraminate; adenosine 5'-monophosphate(2-); dihydroxyacetone; alpha-L-fucose; D-Methionine; L-tartrate(2-); taurine; Maltopentaose; D-glyceraldehyde; D-glucopyranuronate; NMN(-); carbamimidic acid; beta-D-fructofuranose 6-phosphate(2-); L-rhamnopyranose; tetradecanoate; glycolate; D-glucopyranose 6-phosphate(2-); 2-dehydro-3-deoxy-D-gluconate; S-methyl-L-methionine; galactarate(2-); L-idonate; 3H-indole; trans-3-coumarate; acetoacetate; N-acetyl-D-mannosamine; aldehydo-D-galacturonate; adenosine; inosine; sn-glycerol 3-phosphate(2-); butyrate; lactose; octadecanoate; nicotinate; 2'-deoxyadenosine; D-serine; alpha-D-glucosamine 6-phosphate(1-); cadaverine(2+); oleate; cyanate; D-galactonate; glycine betaine; sulfite; L-ascorbic acid; beta-alanine; agmatinium(2+); myo-inositol hexakisphosphate(12-); hydrogenphosphite; hexanoate; L-lyxopyranose; N-Acetylmuramate; decanoate; aldehydo-D-allose; octanoate; 4-(trimethylammonio)butanoate; L-xylulose; GDP(3-); GTP(4-); trimethylammonium; D-fructofuranuronate; Maltotriose; cobinamide; Aerobactin; Coprogen; methane; cobamamide; propionate; nitric oxide; Flavin adenine dinucleotide oxidized; methanol; Fe(III)dicitrate; Fe(III)hydroxamate; Ferrichrome; Fe-enterobactin; Generic ferrioxamine-Fe-III; 3'-AMP(2-); guanosine 3'-monophosphate(2-); 3'-UMP(2-); D-glycerate; (enterobacterial common antigen)x4 core oligosaccharide lipid A.
Boundary reactions, extracellular space, leaves the system: (R)-malate(2-); mercury(2+); ferroheme b(2-); methanesulfonate; 2',3'-cyclic AMP(1-); 2',3'-cyclic GMP(1-); 2',3'-cyclic UMP(1-); sulfonatoacetate; butane-1-sulfonate; ethanesulfonate; tyraminium; IMP(2-); Fe(III)hydoxamate, unloaded; 2,3-diaminopropionate; cadmium(2+); enterobactin; Ferrichrome minus Fe(III); L-cysteinylglycine zwitterion; N,N'-diacetylchitobiose; guanosine 5'-monophosphate(2-); hydrogen peroxide; uridine 5'-monophosphate(2-); pyridoxaminium(1+); fructosyllysine(1+); Phosphoethanolamine KDO(2)-lipid (A); Hepta-acylated core oligosaccharide lipid A (E. coli); ethanolaminium(1+); hexadecanoate; D-glucarate(2-); D-alanine; D-mannitol; maltose; (R)-pantothenate; L-asparagine; citrate(3-); (S)-malate(2-); nitrite; 2-ammonio-2-deoxy-D-glucopyranose; myo-inositol; L-phenylalanine zwitterion; L-threonine zwitterion; uridine; dodecanoate; D-ribofuranose 5-phosphate(2-); glycerol 2-phosphate(2-); Hepta-acylated KDO(2)-lipid (A); cytidine 5'-monophosphate(2-); Maltohexaose; cytosine; ethanol; glycerophosphatidylethanolamine; phenylacetaldehyde; L-histidine zwitterion; dimethyl sulfoxide; (S)-propane-1,2-diol; 3-phenylpropionate; N-acetyl-alpha-D-glucosamine 1-phosphate(2-); galactitol; 1-phosphonato-alpha-D-glucuronate(3-); O-phosphonato-L-threonine(2-); formaldehyde; pyridoxine; N-acetyl-alpha-D-galactosamine; sulfur dioxide; dimethyl sulfide; N-acetyl-alpha-D-galactosamine 1-phosphate(2-); hydrogen cyanide; O(4)-phosphonatotyrosine(2-); UDP-N-acetyl-alpha-D-glucosamine(2-); UDP-N-acetyl-alpha-D-galactosamine(2-); UDP-alpha-D-glucose(2-); UDP-alpha-D-galactose(2-); UDP-alpha-D-glucuronate(3-); 1,4-alpha-D-glucan; O-phosphonato-L-serine(2-); 5'-xanthylate(2-); 2'-deoxyadenosine 5'-monophosphate(2-); 2'-deoxyinosine 5'-phosphate(2-); isethionate; arsenite(3-); thiocyanate; Ferric 2,3-dihydroxybenzoylserine; Ferroxamine minus Fe(3); choline alfoscerate; sn-glycero-3-phosphoglycerol(1-); 1-(sn-glycero-3-O-phosphonato)-1D-myo-inositol; sn-glycero-3-phosphoserine(1-); 2-phenylethanaminium; 3,4-dihydroxyphenylacetaldehyde; L-cysteine zwitterion; guanosine; orotate; 2-(alpha-D-mannosyl)-D-glycerate; L-methionine (R)-S-oxide; 2'-deoxyguanosine 5'-monophosphate(2-); (4-hydroxyphenyl)acetaldehyde; 3-(3-hydroxyphenyl)propanoate; alpha-D-mannose 6-phosphate(2-); Thiosulfate; dinitrogen oxide; Maltotetraose; D-alanyl-D-alanine zwitterion; dTMP(2-); (R)-lipoic acid; pyridoxal; D-glucopyranose 1-phosphate(2-); L-prolinylglycine zwitterion; beta-D-galactose; dUMP(2-); (R)-propane-1,2-diol; superoxide; alpha-D-galactose 1-phosphate(2-); 2'-deoxycytosine 5'-monophosphate(2-); 2',3'-cyclic CMP(1-); 3'-CMP(2-); 7H-purine-2,6,8-triol; shikimate; Coprogen unloaded (no Fe(III)); silver(1+); D-cysteine zwitterion; O-acetyl-L-serine; copper(1+); aerobactinate(3-); dopaminium(1+); D-tartrate(2-); L-galactonate; L-homoserine; (S)-carnitine; L-alanine-D-glutamate-meso-2,6-diaminoheptanedioate-D-alanine; 5-dehydro-D-gluconate; L-alanine-D-glutamate-meso-2,6-diaminoheptanedioate; psicosyllysine(1+); N-Acetyl-D-glucosamine(anhydrous)N-Acetylmuramic acid; propanal; L-alanyl-D-glutamate(1-); S-methyl-5-thio-D-ribofuranose; L-alanyl-L-glutamate(1-); tetracycline zwitterion; minocycline zwitterion; hydroquinone O-beta-D-glucopyranoside; D-xylonate; (2R,4S)-2-methyltetrahydrofuran-2,3,3,4-tetrol; doxorubicin; 3-sulfopropanediol(1-); caesium(1+); Fusidic acid; methylphosphonate(1-); chloramphenicol; novobiocin; 2-deoxy-D-glucopyranose.
Boundary reactions, extracellular space, leaves the system: 6-sulfo-alpha-D-quinovose(1-); N-(4-aminobenzoyl)-L-glutamate; rifampicin; 1-O-methyl-Beta-D-glucuronate; (-)-quinic acid; 3-hydroxypropionate.
Boundary reactions, cytosol, leaves the system: S-adenosyl-4-methylthio-2-oxobutanoate; 5-deoxy-D-ribose; oxamate; ammonioacetaldehyde; p-cresol; (2R,4S)-2-methyltetrahydrofuran-2,3,3,4-tetrol.